One subsystem of KBase model GCF_000010985.1, a genome-scale metabolic model of Deferribacter desulfuricans SSM1: 47 reactions and 30 genes.
The model file names no subsystems; reactions are grouped by the subsystem or pathway that their identifiers have in BiGG, VMH, KEGG or MetaCyc, so a group may be only a fragment of its pathway.

1. Transport of dicarboxylates, extracellular, EC 2.A.56.-.-
   H+ [extracellular space] + Fumarate [extracellular space] ⇌ H+ [cytosol] + Fumarate [cytosol]
   Genes: DEFDS_RS06920 and DEFDS_RS03420

2. Transport of succinate, extracellular, EC 2.A.56.-.-
   Succinate [extracellular space] + H+ [extracellular space] ⇌ Succinate [cytosol] + H+ [cytosol]
   Genes: DEFDS_RS06920 and DEFDS_RS03420

3. Lead (Pb+2) ABC transporter
   H2O [cytosol] + ATP [cytosol] + Pb [cytosol] → ADP [cytosol] + Phosphate [cytosol] + H+ [cytosol] + Pb [extracellular space]
   Genes: DEFDS_RS03960 and DEFDS_RS01530 and DEFDS_RS01525

4. oligopeptide-transporting ATPase, EC 3.6.3.23, 3.A.1.5.-
   H2O [cytosol] + ATP [cytosol] + L-alanylglycine [extracellular space] → ADP [cytosol] + Phosphate [cytosol] + H+ [cytosol] + L-alanylglycine [cytosol]
   Genes: (DEFDS_RS04220 and DEFDS_RS10410) or (DEFDS_RS07490 and DEFDS_RS10415) or DEFDS_RS10430 or DEFDS_RS00665

5. Dipeptide transport via ABC system (ala-thr), EC 3.A.1.5.-
   H2O [cytosol] + ATP [cytosol] + ala-L-Thr-L [extracellular space] → ADP [cytosol] + Phosphate [cytosol] + H+ [cytosol] + ala-L-Thr-L [cytosol]
   Genes: (DEFDS_RS04220 and DEFDS_RS10410) or (DEFDS_RS07490 and DEFDS_RS10415) or DEFDS_RS10430 or DEFDS_RS00665

6. Dipeptide transport via ABC system (ala-glu), EC 3.A.1.5.-
   H2O [cytosol] + ATP [cytosol] + ala-L-glu-L [extracellular space] → ADP [cytosol] + Phosphate [cytosol] + H+ [cytosol] + ala-L-glu-L [cytosol]
   Genes: (DEFDS_RS04220 and DEFDS_RS10410) or (DEFDS_RS07490 and DEFDS_RS10415) or DEFDS_RS10430 or DEFDS_RS00665

7. salicin transport via PEP:Pyr PTS
   Phosphoenolpyruvate [cytosol] + Salicin [extracellular space] ⇌ Pyruvate [cytosol] + Salicin-6P [cytosol]
   Genes: DEFDS_RS05290

8. oligopeptide-transporting ATPase, EC 3.6.3.23, 3.A.1.5.-
   H2O [cytosol] + ATP [cytosol] + Cys-Gly [extracellular space] → ADP [cytosol] + Phosphate [cytosol] + H+ [cytosol] + Cys-Gly [cytosol]
   Genes: (DEFDS_RS04220 and DEFDS_RS10410) or (DEFDS_RS07490 and DEFDS_RS10415) or DEFDS_RS10430 or DEFDS_RS00665

9. Ammonia transport via diffusion
   NH3 [extracellular space] ⇌ NH3 [cytosol]
   Genes: DEFDS_RS07125 and DEFDS_RS00420

10. oligopeptide-transporting ATPase, EC 3.6.3.23, 3.A.1.5.-
   H2O [cytosol] + ATP [cytosol] + Gly-Met [extracellular space] → ADP [cytosol] + Phosphate [cytosol] + H+ [cytosol] + Gly-Met [cytosol]
   Genes: (DEFDS_RS04220 and DEFDS_RS10410) or (DEFDS_RS07490 and DEFDS_RS10415) or DEFDS_RS10430 or DEFDS_RS00665

11. cytochrome oxidase bo3 (ubiquinol-8: 2.5 protons)
   0.5 O2 [cytosol] + 2.5 H+ [cytosol] + Ubiquinol-8 [cytosol] → H2O [cytosol] + 2.5 H+ [extracellular space] + Ubiquinone-8 [cytosol]
   Genes: (DEFDS_RS08140 and DEFDS_RS08135) or DEFDS_RS03450 or DEFDS_RS12540

12. Hexadecanoate transport via proton symport
   H+ [extracellular space] + Palmitate [extracellular space] ⇌ H+ [cytosol] + Palmitate [cytosol]
   Genes: DEFDS_RS07385

13. oligopeptide-transporting ATPase, EC 3.6.3.23, 3.A.1.5.-
   H2O [cytosol] + ATP [cytosol] + ala-L-asp-L [extracellular space] → ADP [cytosol] + Phosphate [cytosol] + H+ [cytosol] + ala-L-asp-L [cytosol]
   Genes: (DEFDS_RS04220 and DEFDS_RS10410) or (DEFDS_RS07490 and DEFDS_RS10415) or DEFDS_RS10430 or DEFDS_RS00665

14. Gly-Phe ABC transporters, EC 3.A.1.5.-
   H2O [cytosol] + ATP [cytosol] + Gly-Phe [extracellular space] → ADP [cytosol] + Phosphate [cytosol] + H+ [cytosol] + Gly-Phe [cytosol]
   Genes: (DEFDS_RS04220 and DEFDS_RS10410) or (DEFDS_RS07490 and DEFDS_RS10415) or DEFDS_RS10430 or DEFDS_RS00665

15. Gly-Cys ABC transporters, EC 3.A.1.5.-
   H2O [cytosol] + ATP [cytosol] + Gly-Cys [extracellular space] → ADP [cytosol] + Phosphate [cytosol] + H+ [cytosol] + Gly-Cys [cytosol]
   Genes: (DEFDS_RS04220 and DEFDS_RS10410) or (DEFDS_RS07490 and DEFDS_RS10415) or DEFDS_RS10430 or DEFDS_RS00665

16. oligopeptide-transporting ATPase, EC 3.6.3.23, 3.A.1.5.-
   H2O [cytosol] + ATP [cytosol] + Gly-Gln [extracellular space] → ADP [cytosol] + Phosphate [cytosol] + H+ [cytosol] + Gly-Gln [cytosol]
   Genes: (DEFDS_RS04220 and DEFDS_RS10410) or (DEFDS_RS07490 and DEFDS_RS10415) or DEFDS_RS10430 or DEFDS_RS00665

17. ATP phosphohydrolase (vitamin B12-importing), EC 3.6.3.33
   H2O [cytosol] + ATP [cytosol] + Vitamin B12r [extracellular space] → ADP [cytosol] + Phosphate [cytosol] + H+ [cytosol] + Vitamin B12r [cytosol]
   Genes: DEFDS_RS10370

18. Mg2+-importing ATPase, EC 3.6.3.2, 7.2.2.m
   H2O [cytosol] + ATP [cytosol] + Mg [extracellular space] → ADP [cytosol] + Phosphate [cytosol] + H+ [cytosol] + Mg [cytosol]

19. monosaccharide-transporting ATPase, EC 3.6.3.17
   H2O [cytosol] + ATP [cytosol] + Thyminose [extracellular space] → ADP [cytosol] + Phosphate [cytosol] + H+ [cytosol] + Thyminose [cytosol]
   Genes: DEFDS_RS04915

20. Arsenate transporter
   Arsenate [cytosol] → Arsenate [extracellular space]
   Genes: DEFDS_RS05930

21. Gly-Try ABC transporters, EC 3.A.1.5.-
   H2O [cytosol] + ATP [cytosol] + Gly-Tyr [extracellular space] → ADP [cytosol] + Phosphate [cytosol] + H+ [cytosol] + Gly-Tyr [cytosol]
   Genes: (DEFDS_RS04220 and DEFDS_RS10410) or (DEFDS_RS07490 and DEFDS_RS10415) or DEFDS_RS10430 or DEFDS_RS00665

22. Proton sodium antiport
   H+ [cytosol] + Na+ [extracellular space] ⇌ H+ [extracellular space] + Na+ [cytosol]
   Genes: DEFDS_RS06645

23. Tetradecanoate transport via proton symport
   H+ [extracellular space] + Myristic acid [extracellular space] ⇌ H+ [cytosol] + Myristic acid [cytosol]
   Genes: DEFDS_RS07385

24. chlorideion transport out via diffusion
   Cl- [cytosol] ⇌ Cl- [extracellular space]
   Genes: DEFDS_RS09430 and DEFDS_RS09835

25. oligopeptide-transporting ATPase, EC 3.6.3.23, 3.A.1.5.-
   H2O [cytosol] + ATP [cytosol] + Ala-Leu [extracellular space] → ADP [cytosol] + Phosphate [cytosol] + H+ [cytosol] + Ala-Leu [cytosol]
   Genes: (DEFDS_RS04220 and DEFDS_RS10410) or (DEFDS_RS07490 and DEFDS_RS10415) or DEFDS_RS10430 or DEFDS_RS00665

26. oligopeptide-transporting ATPase, EC 3.6.3.23
   H2O [cytosol] + ATP [cytosol] + gly-asp-L [extracellular space] → ADP [cytosol] + Phosphate [cytosol] + H+ [cytosol] + gly-asp-L [cytosol]
   Genes: (DEFDS_RS04220 and DEFDS_RS10410) or (DEFDS_RS07490 and DEFDS_RS10415) or DEFDS_RS10430 or DEFDS_RS00665

27. nitrate transport in via proton symport
   H+ [extracellular space] + Nitrate [extracellular space] ⇌ H+ [cytosol] + Nitrate [cytosol]
   Genes: DEFDS_RS10515 and DEFDS_RS10545

28. Dipeptide transport via ABC system (gly-pro-L), EC 3.A.1.5.-
   H2O [cytosol] + ATP [cytosol] + gly-pro-L [extracellular space] → ADP [cytosol] + Phosphate [cytosol] + H+ [cytosol] + gly-pro-L [cytosol]
   Genes: (DEFDS_RS04220 and DEFDS_RS10410) or (DEFDS_RS07490 and DEFDS_RS10415) or DEFDS_RS10430 or DEFDS_RS00665

29. D-ribose transport out via ABC system, EC 3.A.1.2.-
   H2O [cytosol] + ATP [cytosol] + D-Ribose [cytosol] → ADP [cytosol] + Phosphate [cytosol] + H+ [cytosol] + D-Ribose [extracellular space]
   Genes: DEFDS_RS04915

30. Gly-Leu ABC transporters, EC 3.A.1.5.-
   H2O [cytosol] + ATP [cytosol] + Gly-Leu [extracellular space] → ADP [cytosol] + Phosphate [cytosol] + H+ [cytosol] + Gly-Leu [cytosol]
   Genes: (DEFDS_RS04220 and DEFDS_RS10410) or (DEFDS_RS07490 and DEFDS_RS10415) or DEFDS_RS10430 or DEFDS_RS00665

31. Biotin ABC transporter
   H2O [cytosol] + ATP [cytosol] + BIOT [extracellular space] → ADP [cytosol] + Phosphate [cytosol] + H+ [cytosol] + BIOT [cytosol]
   Genes: DEFDS_RS06325

32. O2 transport via diffusion
   O2 [extracellular space] ⇌ O2 [cytosol]

33. Vitamin ABC transport
   H2O [cytosol] + ATP [cytosol] + Vitamin B12 [extracellular space] → ADP [cytosol] + Phosphate [cytosol] + H+ [cytosol] + Vitamin B12 [cytosol]
   Genes: DEFDS_RS10370

34. Dipeptide transport via ABC system (gly-glu)
   H2O [cytosol] + ATP [cytosol] + gly-glu-L [extracellular space] → ADP [cytosol] + Phosphate [cytosol] + H+ [cytosol] + gly-glu-L [cytosol]
   Genes: (DEFDS_RS04220 and DEFDS_RS10410) or (DEFDS_RS07490 and DEFDS_RS10415) or DEFDS_RS10430 or DEFDS_RS00665

35. oligopeptide-transporting ATPase, EC 3.6.3.23, 3.A.1.5.-
   H2O [cytosol] + ATP [cytosol] + Ala-Gln [extracellular space] → ADP [cytosol] + Phosphate [cytosol] + H+ [cytosol] + Ala-Gln [cytosol]
   Genes: (DEFDS_RS04220 and DEFDS_RS10410) or (DEFDS_RS07490 and DEFDS_RS10415) or DEFDS_RS10430 or DEFDS_RS00665

36. Uracil permease, EC 2.A.40.-.-
   H+ [extracellular space] + Uracil [extracellular space] ⇌ H+ [cytosol] + Uracil [cytosol]
   Genes: DEFDS_RS05550

37. Dipeptide transport via ABC system (met-ala), EC 3.A.1.5.-
   H2O [cytosol] + ATP [cytosol] + met-L-ala-L [extracellular space] → ADP [cytosol] + Phosphate [cytosol] + H+ [cytosol] + met-L-ala-L [cytosol]
   Genes: (DEFDS_RS04220 and DEFDS_RS10410) or (DEFDS_RS07490 and DEFDS_RS10415) or DEFDS_RS10430 or DEFDS_RS00665

38. Dipeptide transport via ABC system (gly-asn), EC 3.A.1.5.-
   H2O [cytosol] + ATP [cytosol] + gly-asn-L [extracellular space] → ADP [cytosol] + Phosphate [cytosol] + H+ [cytosol] + gly-asn-L [cytosol]
   Genes: (DEFDS_RS04220 and DEFDS_RS10410) or (DEFDS_RS07490 and DEFDS_RS10415) or DEFDS_RS10430 or DEFDS_RS00665

39. cytochrome-c reductase (menaquinol 7: 3 protons), EC 1.10.2.2
   H+ [cytosol] + 2 Cytochrome c3+ [cytosol] + mql7 [cytosol] ⇌ 3 H+ [extracellular space] + 2 Cytochrome c2+ [cytosol] + Menaquinone 7 [cytosol]
   Genes: DEFDS_RS03380

40. Octadecanoate transport via proton symport
   H+ [extracellular space] + ocdca [extracellular space] ⇌ H+ [cytosol] + ocdca [cytosol]
   Genes: DEFDS_RS07385

41. oligopeptide-transporting ATPase, EC 3.6.3.23, 3.A.1.5.-
   H2O [cytosol] + ATP [cytosol] + Ala-His [extracellular space] → ADP [cytosol] + Phosphate [cytosol] + H+ [cytosol] + Ala-His [cytosol]
   Genes: (DEFDS_RS04220 and DEFDS_RS10410) or (DEFDS_RS07490 and DEFDS_RS10415) or DEFDS_RS10430 or DEFDS_RS00665

42. CO2 transporter via diffusion
   CO2 [extracellular space] ⇌ CO2 [cytosol]

43. cobalt transport in/out via permease (no H+)
   Co2+ [extracellular space] → Co2+ [cytosol]

44. sulfate transport in via proton symport, EC 2.A.53.-.-
   Sulfate [extracellular space] + H+ [extracellular space] → Sulfate [cytosol] + H+ [cytosol]

45. transport of 4-hydroxybenzyl alcohol [extraorganism-cytosol](passive)
   4-Hydroxy-benzylalcohol [cytosol] → 4-Hydroxy-benzylalcohol [extracellular space]

46. Copper transport via ABC system
   H2O [cytosol] + ATP [cytosol] + Cu2+ [extracellular space] → ADP [cytosol] + Phosphate [cytosol] + Cu2+ [cytosol] + H+ [cytosol]
   Genes: DEFDS_RS03960 and DEFDS_RS01530 and DEFDS_RS01525

47. Copper-transporting ATPase, EC 3.6.3.-, 3.6.3.4, 3.A.3.-.-
   H2O [cytosol] + ATP [cytosol] + Cu2+ [cytosol] → ADP [cytosol] + Phosphate [cytosol] + Cu2+ [extracellular space] + H+ [cytosol]
   Genes: DEFDS_RS03960 and DEFDS_RS01530 and DEFDS_RS01525

Subsystem: Transport